One subsystem of Path2Models BMID000000140678, a genome-scale metabolic model of Brevibacillus brevis (strain 47 / JCM 6285 / NBRC 100599): 26 reactions and 38 genes.
The model assigns no subsystems; reactions are grouped by the KEGG pathway of their KEGG reaction, so a group may be only a fragment of its pathway. Arrows are two-way because the pipeline did not curate directions.

1. D-fructose-1,6-bisphosphate D-glyceraldehyde-3-phosphate-lyase (glycerone-phosphate-forming), EC 4.1.2.13
   D-fructofuranose 1,6-bisphosphate(4-) ⇌ D-glyceraldehyde 3-phosphate + glycerone phosphate  (intracellular)
   Genes: BBR47_54890 or MetaCyc_GHYS_5662_MONOMER

2. 2-deoxy-D-ribose-5-phosphate acetaldehyde-lyase (D-glyceraldehyde-3-phosphate-forming), EC 4.1.2.4
   D-glyceraldehyde 3-phosphate + acetaldehyde ⇌ 2-deoxy-D-ribofuranose 5-phosphate(2-)  (intracellular)
   Genes: BBR47_20360 or MetaCyc_GHYS_2149_MONOMER

3. R02750, EC 2.7.1.15
   H(+) + 2-deoxy-D-ribofuranose 5-phosphate(2-) + ADP ⇌ ATP + Deoxyribose  (intracellular)
   Genes: BBR47_44370

4. 2-deoxy-D-ribose 1-phosphate 1,5-phosphomutase, EC 5.4.2.7
   2-deoxy-alpha-D-ribose 1-phosphate(2-) ⇌ 2-deoxy-D-ribofuranose 5-phosphate(2-)  (intracellular)
   Genes: BBR47_23820 or MetaCyc_GHYS_2506_MONOMER

5. Sedoheptulose-7-phosphate:D-glyceraldehyde-3-phosphate glycolaldehyde transferase, EC 2.2.1.1
   sedoheptulose 7-phosphate(2-) + D-glyceraldehyde 3-phosphate ⇌ D-xylulose 5-phosphate(2-) + D-ribose 5-phosphate  (intracellular)
   Genes: BBR47_42980 or MetaCyc_GHYS_4452_MONOMER

6. ATP:D-ribose-5-phosphate diphosphotransferase, EC 2.7.6.1
   H(+) + AMP + 5-phosphoribosyl diphosphate ⇌ ATP + D-ribose 5-phosphate  (intracellular)
   Genes: BBR47_00990 or MetaCyc_GHYS_131_MONOMER

7. D-Ribose 1,5-phosphomutase, EC 5.4.2.2, 5.4.2.7
   alpha-D-ribose 1-phosphate(2-) ⇌ D-ribose 5-phosphate  (intracellular)
   Genes: BBR47_23820 or BBR47_17570 or MetaCyc_GHYS_2506_MONOMER

8. ATP:D-ribose 5-phosphotransferase, EC 2.7.1.15
   H(+) + ADP + D-ribose 5-phosphate ⇌ ATP + beta-D-ribose  (intracellular)
   Genes: BBR47_44370

9. D-ribose-5-phosphate aldose-ketose-isomerase, EC 5.3.1.20, 5.3.1.6
   D-ribulose 5-phosphate(2-) ⇌ D-ribose 5-phosphate  (intracellular)
   Genes: BBR47_54710 or MetaCyc_GHYS_5644_MONOMER

10. D-Ribulose-5-phosphate 3-epimerase, EC 5.1.3.1
   D-xylulose 5-phosphate(2-) ⇌ D-ribulose 5-phosphate(2-)  (intracellular)
   Genes: BBR47_37230 or MetaCyc_GHYS_3854_MONOMER

11. 6-phospho-D-gluconate:NADP+ 2-oxidoreductase (decarboxylating), EC 1.1.1.-, 1.1.1.44
   CO(2) + D-ribulose 5-phosphate(2-) + NADPH ⇌ 6-phosphonatooxy-D-gluconate + NADP(+)  (intracellular)
   Genes: BBR47_27330 or MetaCyc_GHYS_2861_MONOMER

12. ATP:D-Gluconate 6-phosphotransferase, EC 2.7.1.12
   H(+) + 6-phosphonatooxy-D-gluconate + ADP ⇌ ATP + D-gluconate  (intracellular)
   Genes: BBR47_27310 or MetaCyc_GHYS_2859_MONOMER

13. D-Gluconate:(acceptor) 2-oxidoreductase, EC 1.1.99.3
   H(+) + D-gluconate + FAD ⇌ H(+) + FADH2 + 2-dehydro-D-gluconate  (intracellular)
   Genes: BBR47_55430 or BBR47_55440

14. D-gluconate:NADP+ 2-oxidoreductase, EC 1.1.1.215
   H(+) + 2-dehydro-D-gluconate + NADPH ⇌ D-gluconate + NADP(+)  (intracellular)
   Genes: BBR47_55430 or BBR47_55440 or MetaCyc_GHYS_4949_MONOMER

15. D-Glucono-1,5-lactone lactonohydrolase, EC 3.1.1.17
   H2O + D-glucono-1,5-lactone ⇌ H(+) + D-gluconate  (intracellular)

16. D-glucose-6-phosphate:NADP+ 1-oxidoreductase, EC 1.1.1.49
   H(+) + 6-O-phosphono-D-glucono-1,5-lactone + NADPH ⇌ NADP(+) + beta-D-glucose 6-phosphate(2-)  (intracellular)
   Genes: BBR47_37600 or MetaCyc_GHYS_3891_MONOMER

17. alpha-D-Glucose 6-phosphate ketol-isomerase, EC 5.1.3.15, 5.3.1.9
   alpha-D-glucose 6-phosphate(2-) ⇌ beta-D-glucose 6-phosphate(2-)  (intracellular)
   Genes: BBR47_08920 or BBR47_58110

18. beta-D-Glucose:NADP+ 1-oxoreductase, EC 1.1.1.119, 1.1.1.47
   H(+) + D-glucono-1,5-lactone + NADPH ⇌ beta-D-glucose + NADP(+)  (intracellular)
   Genes: MetaCyc_GHYS_1209_MONOMER

19. 6-Phospho-D-glucono-1,5-lactone lactonohydrolase, EC 3.1.1.31
   H2O + 6-O-phosphono-D-glucono-1,5-lactone ⇌ H(+) + 6-phosphonatooxy-D-gluconate  (intracellular)
   Genes: MetaCyc_GHYS_3891_MONOMER

20. D-Fructose 6-phosphate:D-glyceraldehyde-3-phosphate glycolaldehyde transferase, EC 2.2.1.1
   D-xylulose 5-phosphate(2-) + D-erythrose 4-phosphate(2-) ⇌ D-glyceraldehyde 3-phosphate + beta-D-fructofuranose 6-phosphate(2-)  (intracellular)
   Genes: BBR47_42980 or MetaCyc_GHYS_4452_MONOMER

21. sedoheptulose-7-phosphate:D-glyceraldehyde-3-phosphate glyceronetransferase, EC 2.2.1.2
   D-erythrose 4-phosphate(2-) + beta-D-fructofuranose 6-phosphate(2-) ⇌ sedoheptulose 7-phosphate(2-) + D-glyceraldehyde 3-phosphate  (intracellular)
   Genes: BBR47_54880 or MetaCyc_GHYS_5661_MONOMER

22. D-Xylulose 5-phosphate D-glyceraldehyde-3-phosphate-lyase (adding phosphate; acetyl-phosphate-forming), EC 4.1.2.22, 4.1.2.9
   H2O + acetyl phosphate(2-) + D-glyceraldehyde 3-phosphate ⇌ D-xylulose 5-phosphate(2-) + phosphate  (intracellular)

23. ATP:D-fructose-6-phosphate 1-phosphotransferase, EC 2.7.1.11
   H(+) + D-fructofuranose 1,6-bisphosphate(4-) + ADP ⇌ ATP + beta-D-fructofuranose 6-phosphate(2-)  (intracellular)
   Genes: BBR47_13830 or BBR47_47960 or BBR47_54860 or MetaCyc_GHYS_1495_MONOMER

24. D-Fructose-1,6-bisphosphate 1-phosphohydrolase, EC 3.1.3.11
   H2O + D-fructofuranose 1,6-bisphosphate(4-) ⇌ beta-D-fructofuranose 6-phosphate(2-) + phosphate  (intracellular)
   Genes: BBR47_47960 or BBR47_54860 or BBR47_13830 or MetaCyc_GHYS_4956_MONOMER or MetaCyc_GHYS_5659_MONOMER

25. alpha-D-Glucose 6-phosphate ketol-isomerase, EC 5.3.1.9
   beta-D-fructofuranose 6-phosphate(2-) ⇌ alpha-D-glucose 6-phosphate(2-)  (intracellular)
   Genes: BBR47_08920 or BBR47_58110 or MetaCyc_GHYS_988_MONOMER or MetaCyc_GHYS_5984_MONOMER

26. ADP:D-fructose-6-phosphate 1-phosphotransferase, EC 2.7.1.146
   H(+) + AMP + D-fructofuranose 1,6-bisphosphate(4-) ⇌ ADP + beta-D-fructofuranose 6-phosphate(2-)  (intracellular)
   Genes: BBR47_13830 or BBR47_47960 or BBR47_54860

Subsystem: Pentose phosphate pathway